Model Exported from COBRA Toolbox (hongzhonglu/yeast_GEM_multi_omics_analysis): Transport [c, v]
Organism: Saccharomyces cerevisiae S288C
36 reactions and 12 genes.

1. taurcholate via ABC system (r_1028)
   ATP + H2O + taurocholic acid => ADP + H+ + phosphate + taurocholic acid  (cytoplasm)
   Genes: YBT1 [YLL048C]

2. glycogen vacuolar 'transport' via autophagy (r_1174)
   glycogen (s_0773) => glycogen (s_0774)  (cytoplasm)

3. L-arganine transport (r_1185)
   H+ (s_0802) + L-arginine (s_0965) => H+ (s_0794) + L-arginine (s_0968)  (cytoplasm)
   Genes: YPQ1 [YOL092W] or VBA2 [YBR293W]

4. L-aspartate transport (r_1188)
   H+ (s_0802) + L-asparagine (s_0972) => H+ (s_0794) + L-asparagine (s_0969)  (cytoplasm)
   Genes: AVT3 [YKL146W] or AVT4 [YNL101W]

5. L-glutamine transport (r_1198)
   H+ (s_0802) + L-glutamine (s_1002) => H+ (s_0794) + L-glutamine (s_0999)  (cytoplasm)
   Genes: AVT3 [YKL146W] or AVT4 [YNL101W]

6. L-histidine transport, vacuolar (r_1200)
   H+ (s_0802) + L-histidine (s_1006) => H+ (s_0794) + L-histidine (s_1009)  (cytoplasm)
   Genes: YPQ1 [YOL092W] or VBA2 [YBR293W] or VBA3 [YCL069W] or VBA1 [YMR088C]

7. L-isoleucine transport (r_1204)
   H+ (s_0802) + L-isoleucine (s_1019) => H+ (s_0794) + L-isoleucine (s_1016)  (cytoplasm)
   Genes: AVT3 [YKL146W] or AVT4 [YNL101W]

8. L-leucine transport, vacuoluar (r_1210)
   H+ (s_0802) + L-leucine (s_1024) => H+ (s_0794) + L-leucine (s_1021)  (cytoplasm)
   Genes: AVT3 [YKL146W] or AVT4 [YNL101W]

9. L-lysine transport (r_1212)
   H+ (s_0802) + L-lysine (s_1025) => H+ (s_0794) + L-lysine (s_1028)  (cytoplasm)
   Genes: YPQ1 [YOL092W] or VBA2 [YBR293W] or VBA3 [YCL069W] or VBA1 [YMR088C]

10. L-tyrosine transport (r_1222)
   H+ (s_0802) + L-tyrosine (s_1055) => H+ (s_0794) + L-tyrosine (s_1051)  (cytoplasm)
   Genes: AVT3 [YKL146W] or AVT4 [YNL101W]

11. putrescine transport (r_1252)
   H+ (s_0802) + putrescine (s_1389) <=> H+ (s_0794) + putrescine (s_1391)  (cytoplasm)
   Genes: TPO1 [YLL028W] or TPO4 [YOR273C]

12. spermidine transport (r_1261)
   H+ (s_0802) + spermidine (s_1439) <=> H+ (s_0794) + spermidine (s_1441)  (cytoplasm)
   Genes: TPO1 [YLL028W] or TPO4 [YOR273C]

13. spermine transport (r_1263)
   H+ (s_0802) + spermine (s_1442) <=> H+ (s_0794) + spermine (s_1444)  (cytoplasm)
   Genes: TPO2 [YGR138C] or TPO1 [YLL028W] or TPO4 [YOR273C] or TPO3 [YPR156C]

14. H+ diffusion (r_1831)
   H+ (s_0794) <=> H+ (s_0802)  (cytoplasm)

15. phosphate transport (r_2008)
   phosphate (s_1322) <=> phosphate (s_1329)  (cytoplasm)
   Genes: PHO91 [YNR013C]

16. trehalose vacuolar transport (r_2080)
   trehalose (s_1520) <=> trehalose (s_1522)  (cytoplasm)

17. water diffusion (r_2099)
   H2O (s_0803) <=> H2O (s_0810)  (cytoplasm)

18. L-alanyl-L-glutamate transport in via proton symport (r_4399)
   H+ (s_0794) + Ala-Glu (s_4038) <=> H+ (s_0802) + Ala-Glu (s_4039)  (cytoplasm)

19. Ala-Thr transport via proton symport (r_4401)
   H+ (s_0794) + Ala-Thr (s_4041) <=> H+ (s_0802) + Ala-Thr (s_4042)  (cytoplasm)
   Note: added after the Biolog update (PR #149); Ala-Thr_N Source

20. Gly-Met transport via proton symport (r_4423)
   H+ (s_0794) + Gly-Met (s_4086) <=> H+ (s_0802) + Gly-Met (s_4087)  (cytoplasm)

21. Gly-Gln transport via proton symport (r_4425)
   H+ (s_0794) + Gly-Gln (s_4057) <=> H+ (s_0802) + Gly-Gln (s_4058)  (cytoplasm)

22. Ala-Gln transport via proton symport (r_4426)
   H+ (s_0794) + Ala-Gln (s_4035) <=> H+ (s_0802) + Ala-Gln (s_4036)  (cytoplasm)

23. Ala-His transport via proton symport (r_4430)
   H+ (s_0794) + Ala-His (s_4051) <=> H+ (s_0802) + Ala-His (s_4052)  (cytoplasm)

24. ala-L-asp-L transport via proton symport (r_4431)
   H+ (s_0794) + Ala-Asp (s_4120) <=> H+ (s_0802) + Ala-Asp (s_4121)  (cytoplasm)

25. Gly-Glu transport via proton symport (cytosol to vacuole) (r_4438)
   H+ (s_0794) + Gly-Glu (s_4060) <=> H+ (s_0802) + Gly-Glu (s_4061)  (cytoplasm)
   Note: added after the Biolog update (PR #149); Gly-Glu_N Source

26. L-methionine transport, vacuoluar (r_4440)
   L-methionine (s_1029) <=> L-methionine (s_3758)  (cytoplasm)
   Note: added after the Biolog update (PR #149); L-methionine_N Source

27. L-threonine transport, vacuoluar (r_4441)
   L-threonine (s_1045) <=> L-threonine (s_4043)  (cytoplasm)
   Note: added after the Biolog update (PR #149); L-threonine_N Source

28. Met-Ala transport via proton symport (cytosol to vacuole) (r_4449)
   H+ (s_0794) + Met-Ala (s_4144) <=> H+ (s_0802) + Met-Ala (s_3757)  (cytoplasm)
   Note: added after the Biolog update (PR #149); Met-Ala_N Source

29. Ala-Leu transport via proton symport (cytosol to vacuole) (r_4472)
   H+ (s_0794) + Ala-Leu (s_4169) <=> H+ (s_0802) + Ala-Leu (s_3840)  (cytoplasm)
   Note: added after the Biolog update (PR #149); Ala-Leu_N Source

30. L-alanylglycine transport via proton antiport (r_4474)
   H+ (s_0794) + Ala-Gly (s_4171) <=> H+ (s_0802) + Ala-Gly (s_3838)  (cytoplasm)

31. Gly-Asn transport via proton symport (r_4479)
   H+ (s_0794) + Gly-Asn (s_4054) <=> H+ (s_0802) + Gly-Asn (s_4055)  (cytoplasm)
   Note: added after the Biolog update (PR #149); Gly-Asn_N Source

32. L-alanine transport in via proton symport (r_4482)
   H+ (s_0794) + L-alanine (s_0955) <=> H+ (s_0802) + L-alanine (s_3759)  (cytoplasm)

33. Glycine transport (vacuole) (r_4483)
   H+ (s_0794) + L-glycine (s_1003) <=> H+ (s_0802) + L-glycine (s_3839)  (cytoplasm)

34. ATP transport (r_4619)
   ATP (s_0434) + ADP (s_3883) <=> ADP (s_0394) + ATP (s_3881)  (cytoplasm)

35. D-mannose 6-phosphate transport (r_4620)
   D-mannose 6-phosphate (s_0574) <=> D-mannose 6-phosphate (s_3898)  (cytoplasm)

36. polyphosphate transport, v-c (r_4744)
   H+ (s_0802) + polyphosphate (s_4290) <=> H+ (s_0794) + polyphosphate (s_4018)  (cytoplasm)
   Note: Volatile esters and polyphosphate curation (PR #337)